Fatty acid elongation in Dichelobacter nodosus (strain VCS1703A)
Subsystem of Path2Models BMID000000140863, a genome-scale metabolic model of Dichelobacter nodosus (strain VCS1703A). It holds 1 reaction and 3 genes.
The model assigns no subsystems; reactions are grouped by the KEGG pathway of their KEGG reaction, so a group may be only a fragment of its pathway. Arrows are two-way because the pipeline did not curate directions.

reaction | equation | compartment | EC | gene rule | PMID
Palmitoyl-CoA hydrolase | H2O + palmitoyl-CoA <-> H(+) + palmitate + CoA | intracellular | 3.1.2.2, 3.1.2.22 | yciA or DNO_RS04935 or MetaCyc_GHHS_827_MONOMER | -

Genes: yciA, DNO_RS04935, MetaCyc_GHHS_827_MONOMER